One subsystem of AGORA 1.03 Actinomyces urogenitalis DSM 15434, a genome-scale metabolic model of Actinomyces urogenitalis DSM 15434: 12 reactions and 13 genes.

1. Hexosaminidase, EC 3.2.1.52
   N,N-diacetylchitobiose + H2O <-> 2 N-acetyl-D-glucosamine  (cytosol)
   Genes: g.1979.peg.1008 or g.1979.peg.971

2. N-Acetylglucosamine 2-Epimerase, EC 5.1.3.8
   N-acetyl-D-glucosamine <-> N-acetyl-D-mannosamine  (cytosol)
   Genes: g.1979.peg.1306

3. UDP-N-acetyl-D-glucosamine 2-epimerase (Hydrolysis), EC 3.2.1.183, 5.1.3.14, 5.1.3.7
   H2O + UDP-N-acetyl-alpha-D-glucosamine(2-) <-> N-acetyl-D-mannosamine + H+ + UDP  (cytosol)
   Genes: g.1979.peg.927

4. N-acetylmannosamine 6-phosphate epimerase, EC 5.1.3.9
   N-acetyl-D-mannosamine 6-phosphate(2-) <-> N-acetyl-D-glucosamine 6-phosphate(2-)  (cytosol)
   Genes: g.1979.peg.60

5. N-Acetylglucosamine-6-Phosphate Deacetylase, EC 3.5.1.25
   N-acetyl-D-glucosamine 6-phosphate(2-) + H2O -> acetate + D-Glucosamine 6-phosphate  (cytosol)
   Genes: g.1979.peg.2000

6. Glucosamine-6-Phosphate Deaminase, EC 3.5.99.6
   D-Glucosamine 6-phosphate + H2O -> D-Fructose 6-phosphate + Ammonium  (cytosol)
   Genes: g.1979.peg.251

7. Glutamine-Fructose-6-Phosphate Transaminase, EC 2.6.1.16
   D-Fructose 6-phosphate + L-glutamine -> D-Glucosamine 6-phosphate + L-glutamate(1-)  (cytosol)
   Genes: 525246.3.peg.750

8. UDP-N-Acetylglucosamine Diphosphorylase, EC 2.7.7.23
   N-Acetyl-D-glucosamine 1-phosphate + H+ + UTP -> Diphosphate + UDP-N-acetyl-alpha-D-glucosamine(2-)  (cytosol)
   Genes: 525246.3.peg.1213 or 525246.3.peg.1349

9. UDP-N-acetylglucosamine 2-epimerase, EC 5.1.3.14
   UDP-N-acetyl-alpha-D-glucosamine(2-) <-> UDP-N-acetyl-D-mannosamine  (cytosol)
   Genes: g.1979.peg.927

10. beta-1,4-N-acetylmannosaminyltransferase
   UDP-N-acetyl-D-mannosamine + Undecaprenyl diphospho N-acetyl-glucosamine <-> N-Acetyl-beta-D-mannosaminyl-1,4-N-acetyl-D- glucosaminyldiphosphoundecaprenol + H+ + UDP  (cytosol)
   Genes: unknown gene

11. UDP-N-Acetylglucosamine 4-Epimerase, EC 5.1.3.2, 5.1.3.7
   UDP-N-acetyl-alpha-D-glucosamine(2-) <-> UDP-N-acetyl-D-galactosamine(2-)  (cytosol)
   Genes: g.1979.peg.339 or g.1979.peg.957

12. UDP-N-acetylglucosamine 1-carboxyvinyltransferase (EC 2.5.1.7)
   Phosphoenolpyruvate + UDP-N-acetyl-alpha-D-glucosamine(2-) <-> phosphate + UDP-N-acetyl-3-O-(1-carboxyvinyl)-D-glucosamine  (cytosol)
   Genes: g.1979.peg.1835

Subsystem: Aminosugar metabolism